# Aminoacyl-tRNA biosynthesis - Methanococcus maripaludis C7
KEGG pathway mmz00970
Organism: Methanococcus maripaludis C7 (Prokaryotes > Archaea > Methanobacteriota > Methanococcus)
Derived from the reference map by orthology, which does not show that the pathway is active here.
Class: Genetic Information Processing > Translation

## Reactions
  L-Tyrosine => L-Tyrosyl-tRNA(Tyr). ATP + L-Tyrosine + tRNA(Tyr) <=> AMP + Diphosphate + L-Tyrosyl-tRNA(Tyr) (R02918, EC 6.1.1.1). Catalysed by tyrosyl-tRNA synthetase: MmarC7_1266.
  L-Alanine => L-Alanyl-tRNA. ATP + L-Alanine + tRNA(Ala) <=> AMP + Diphosphate + L-Alanyl-tRNA (R03038, EC 6.1.1.7). Catalysed by alanyl-tRNA synthetase: MmarC7_1395.
  L-Arginine => L-Arginyl-tRNA(Arg). ATP + L-Arginine + tRNA(Arg) <=> AMP + Diphosphate + L-Arginyl-tRNA(Arg) (R03646, EC 6.1.1.19). Catalysed by arginyl-tRNA synthetase: MmarC7_0268.
  L-Aspartate => L-Aspartyl-tRNA(Asn). ATP + L-Aspartate + tRNA(Asn) <=> AMP + Diphosphate + L-Aspartyl-tRNA(Asn) (R03647, EC 6.1.1.23). Catalysed by nondiscriminating aspartyl-tRNA synthetase: MmarC7_0864.
  L-Asparaginyl-tRNA(Asn) => L-Aspartyl-tRNA(Asn). L-Asparaginyl-tRNA(Asn) + L-Glutamate + Orthophosphate + ADP <=> L-Aspartyl-tRNA(Asn) + L-Glutamine + ATP + H2O (R04212, EC 6.3.5.6). Catalysed by aspartyl-tRNA(Asn)/glutamyl-tRNA(Gln) amidotransferase subunit A: MmarC7_0756; aspartyl-tRNA(Asn)/glutamyl-tRNA(Gln) amidotransferase subunit B: MmarC7_0193; aspartyl-tRNA(Asn)/glutamyl-tRNA(Gln) amidotransferase subunit C: MmarC7_1596.
  L-Cysteine => L-Cysteinyl-tRNA(Cys). ATP + L-Cysteine + tRNA(Cys) <=> AMP + Diphosphate + L-Cysteinyl-tRNA(Cys) (R03650, EC 6.1.1.16). Catalysed by cysteinyl-tRNA synthetase: MmarC7_0313.
  Glutaminyl-tRNA => L-Glutamyl-tRNA(Gln). Glutaminyl-tRNA + L-Glutamate + Orthophosphate + ADP <=> L-Glutamyl-tRNA(Gln) + L-Glutamine + ATP + H2O (R03905, EC 6.3.5.7). Catalysed by aspartyl-tRNA(Asn)/glutamyl-tRNA(Gln) amidotransferase subunit A: MmarC7_0756; aspartyl-tRNA(Asn)/glutamyl-tRNA(Gln) amidotransferase subunit B: MmarC7_0193; aspartyl-tRNA(Asn)/glutamyl-tRNA(Gln) amidotransferase subunit C: MmarC7_1596; glutamyl-tRNA(Gln) amidotransferase subunit E: MmarC7_0512; glutamyl-tRNA(Gln) amidotransferase subunit D: MmarC7_0513.
  Glycine => Glycyl-tRNA(Gly). ATP + Glycine + tRNA(Gly) <=> AMP + Diphosphate + Glycyl-tRNA(Gly) (R03654, EC 6.1.1.14). Catalysed by glycyl-tRNA synthetase: MmarC7_1214.
  L-Histidine => L-Histidyl-tRNA(His). ATP + L-Histidine + tRNA(His) <=> AMP + Diphosphate + L-Histidyl-tRNA(His) (R03655, EC 6.1.1.21). Catalysed by histidyl-tRNA synthetase: MmarC7_0862.
  L-Isoleucine => L-Isoleucyl-tRNA(Ile). ATP + L-Isoleucine + tRNA(Ile) <=> AMP + Diphosphate + L-Isoleucyl-tRNA(Ile) (R03656, EC 6.1.1.5). Catalysed by isoleucyl-tRNA synthetase: MmarC7_0719.
  L-Leucine => L-Leucyl-tRNA. ATP + L-Leucine + tRNA(Leu) <=> AMP + Diphosphate + L-Leucyl-tRNA (R03657, EC 6.1.1.4). Catalysed by leucyl-tRNA synthetase: MmarC7_1724.
  L-Lysine => L-Lysyl-tRNA. ATP + L-Lysine + tRNA(Lys) <=> AMP + Diphosphate + L-Lysyl-tRNA (R03658, EC 6.1.1.6). Catalysed by lysyl-tRNA synthetase, class I: MmarC7_0563.
  L-Methionine => L-Methionyl-tRNA. ATP + L-Methionine + tRNA(Met) <=> AMP + Diphosphate + L-Methionyl-tRNA (R03659, EC 6.1.1.10). Catalysed by methionyl-tRNA synthetase: MmarC7_1328.
  L-Phenylalanine => L-Phenylalanyl-tRNA(Phe). ATP + L-Phenylalanine + tRNA(Phe) <=> AMP + Diphosphate + L-Phenylalanyl-tRNA(Phe) (R03660, EC 6.1.1.20). Catalysed by phenylalanyl-tRNA synthetase alpha chain: MmarC7_0740; phenylalanyl-tRNA synthetase beta chain: MmarC7_0501.
  L-Proline => L-Prolyl-tRNA(Pro). ATP + L-Proline + tRNA(Pro) <=> AMP + Diphosphate + L-Prolyl-tRNA(Pro) (R03661, EC 6.1.1.15). Catalysed by prolyl-tRNA synthetase: MmarC7_1723.
  L-Serine => L-Seryl-tRNA(Ser). ATP + L-Serine + tRNA(Ser) <=> AMP + Diphosphate + L-Seryl-tRNA(Ser) (R03662, EC 6.1.1.11). Catalysed by seryl-tRNA synthetase: MmarC7_0127.
  L-Threonine => L-Threonyl-tRNA(Thr). ATP + L-Threonine + tRNA(Thr) <=> AMP + Diphosphate + L-Threonyl-tRNA(Thr) (R03663, EC 6.1.1.3). Catalysed by threonyl-tRNA synthetase: MmarC7_1413.
  L-Tryptophan => L-Tryptophanyl-tRNA(Trp). ATP + L-Tryptophan + tRNA(Trp) <=> AMP + Diphosphate + L-Tryptophanyl-tRNA(Trp) (R03664, EC 6.1.1.2). Catalysed by tryptophanyl-tRNA synthetase: MmarC7_0839.
  L-Valine => L-Valyl-tRNA(Val). ATP + L-Valine + tRNA(Val) <=> AMP + Diphosphate + L-Valyl-tRNA(Val) (R03665, EC 6.1.1.9). Catalysed by valyl-tRNA synthetase: MmarC7_1605.
  L-Aspartate => L-Aspartyl-tRNA(Asp). tRNA(Asp) + L-Aspartate + ATP <=> L-Aspartyl-tRNA(Asp) + Diphosphate + AMP (R05577, EC 6.1.1.23). Catalysed by nondiscriminating aspartyl-tRNA synthetase: MmarC7_0864.
  L-Glutamate => L-Glutamyl-tRNA(Glu). tRNA(Glu) + L-Glutamate + ATP <=> L-Glutamyl-tRNA(Glu) + Diphosphate + AMP (R05578, EC 6.1.1.17). Catalysed by glutamyl-tRNA synthetase: MmarC7_0253.
  L-Serine => L-Seryl-tRNA(Sec). ATP + L-Serine + tRNA(Sec) <=> AMP + Diphosphate + L-Seryl-tRNA(Sec) (R08218, EC 6.1.1.11). Catalysed by seryl-tRNA synthetase: MmarC7_0127.
  L-Seryl-tRNA(Sec) => L-Selenocysteinyl-tRNA(Sec). L-Seryl-tRNA(Sec) + Selenophosphoric acid <=> L-Selenocysteinyl-tRNA(Sec) + Orthophosphate (R08219, EC 2.9.1.1). Catalysed by L-seryl-tRNA(Ser) seleniumtransferase: MmarC7_0999.
  L-Seryl-tRNA(Sec) => O-Phosphoseryl-tRNA(Sec). L-Seryl-tRNA(Sec) + ATP <=> O-Phosphoseryl-tRNA(Sec) + ADP (R08223, EC 2.7.1.164). Catalysed by O-phosphoseryl-tRNA(Sec) kinase: MmarC7_0734.
  O-Phosphoseryl-tRNA(Sec) => L-Selenocysteinyl-tRNA(Sec). O-Phosphoseryl-tRNA(Sec) + Selenophosphoric acid + H2O <=> L-Selenocysteinyl-tRNA(Sec) + 2 Orthophosphate (R08224, EC 2.9.1.2). Catalysed by O-phospho-L-seryl-tRNASec:L-selenocysteinyl-tRNA synthase: MmarC7_1617.
  O-Phospho-L-serine => O-Phosphoseryl-tRNA(Cys). O-Phospho-L-serine + tRNA(Cys) + ATP <=> O-Phosphoseryl-tRNA(Cys) + Diphosphate + AMP (R08576, EC 6.1.1.27). Catalysed by O-phosphoseryl-tRNA synthetase: MmarC7_1715.
  O-Phosphoseryl-tRNA(Cys) => L-Cysteinyl-tRNA(Cys). O-Phosphoseryl-tRNA(Cys) + Hydrogen sulfide <=> L-Cysteinyl-tRNA(Cys) + Orthophosphate (R08577, EC 2.5.1.73). Catalysed by Sep-tRNA:Cys-tRNA synthetase: MmarC7_0486.

## Other genes on the map
  MmarC7_R0002: tRNA-Ala [K14218]
  MmarC7_R0028: tRNA-Ala [K14218]
  MmarC7_R0003: tRNA-Arg [K14219]
  MmarC7_R0041: tRNA-Arg [K14219]
  MmarC7_R0047: pseudogene [K14219]
  MmarC7_R0018: tRNA-Asn [K14220]
  MmarC7_R0037: tRNA-Asp [K14221]
  MmarC7_R0039: tRNA-Asp [K14221]
  MmarC7_R0006: tRNA-Cys [K14222]
  MmarC7_R0031: tRNA-Gln [K14223]
  MmarC7_R0016: tRNA-Glu [K14224]
  MmarC7_R0042: tRNA-Glu [K14224]
  MmarC7_R0004: tRNA-Gly [K14225]
  MmarC7_R0005: tRNA-Gly [K14225]
  MmarC7_R0014: tRNA-His [K14226]
  MmarC7_R0011: tRNA-Ile [K14227]
  MmarC7_R0012: tRNA-Leu [K14228]
  MmarC7_R0015: tRNA-Leu [K14228]
  MmarC7_R0040: tRNA-Leu [K14228]
  MmarC7_R0035: tRNA-Lys [K14229]
  MmarC7_R0038: tRNA-Lys [K14229]
  MmarC7_R0013: pseudogene [K14230]
  MmarC7_R0017: tRNA-Met [K14230]
  MmarC7_R0044: tRNA-Met [K14230]
  MmarC7_R0045: tRNA-Met [K14230]
  MmarC7_R0019: tRNA-Phe [K14231]
  MmarC7_R0008: pseudogene [K14232]
  MmarC7_R0033: tRNA-Pro [K14232]
  MmarC7_R0001: tRNA-Ser [K14233]
  MmarC7_R0007: tRNA-Ser [K14233]
  MmarC7_R0046: tRNA-Ser [K14233]
  MmarC7_R0030: tRNA-Thr [K14234]
  MmarC7_R0032: tRNA-Thr [K14234]
  MmarC7_R0034: tRNA-Tyr [K14236]
  MmarC7_R0009: tRNA-Val [K14237]
  MmarC7_R0043: tRNA-Val [K14237]
